Ascorbate and aldarate metabolism in [Clostridium] innocuum (metagenomic species pangenome msp_0103)
Subsystem of Gut microbiome atlas model msp_0103, a genome-scale metabolic model of [Clostridium] innocuum (metagenomic species pangenome msp_0103). It holds 5 reactions.
The model file names no subsystems; reactions are grouped by the subsystem or pathway that their identifiers have in BiGG, VMH, KEGG or MetaCyc, so a group may be only a fragment of its pathway.

reaction | equation | compartment | EC | gene rule | PMID
5-Dehydro-4-deoxy-D-glucarate tartronate-semialdehyde-lyase | 5-Dehydro-4-deoxy-D-glucarate <=> Pyruvate + Tartronate semialdehyde | cytosol | 4.1.2.20 | - | -
rxn02346 | Pyruvate + Tartronate semialdehyde <=> 2-Dehydro-3-deoxy-D-glucarate | cytosol | 4.1.2.20 | - | -
D-Glucuronolactone:NAD+ oxidoreductase | 2 H2O + NAD + Glucurone => NADH + 3 H+ + D-Glucarate | cytosol | 1.2.1.3 | - | -
rxn07486 | L-Ascorbate + H+ + Protein N-pros-phosphohistidine => Protein histidine + L-Ascorbate 6-phosphate | cytosol | 2.7.1.69 | - | -
L-ascorbate 6-phosphate lactonase | H2O + L-Ascorbate 6-phosphate => 3-keto-L-gulonate-6-phosphate | cytosol | 3.1.1.- | - | -